Pathway: Metabolic pathways - Auritidibacter sp. NML130574 (part 4 of 5)
KEGG pathway aul01100
Organism: Auritidibacter sp. NML130574 (Prokaryotes > Bacteria > Actinomycetota > Auritidibacter)
Genes are placed on KEGG's reference pathway by orthology. The organism may not use every step.
Only part of this genome's gene assignments is listed here.

Further reactions:
Acetate <=> Acetyl-CoA. ATP + Acetate + CoA <=> AMP + Diphosphate + Acetyl-CoA (R00235, EC 6.2.1.1). Catalysed by acetyl-CoA synthetase: DCC27_005730, DCC27_005745, acs (DCC27_007940).
D-Glucose 1-phosphate <=> UDP-glucose. UTP + D-Glucose 1-phosphate <=> Diphosphate + UDP-glucose (R00289, EC 2.7.7.9). Catalysed by UTP--glucose-1-phosphate uridylyltransferase: DCC27_008615.
2-Oxo-3-hydroxy-4-phosphobutanoate <=> O-Phospho-4-hydroxy-L-threonine. O-Phospho-4-hydroxy-L-threonine + 2-Oxoglutarate <=> 2-Oxo-3-hydroxy-4-phosphobutanoate + L-Glutamate (R05085, EC 2.6.1.52). Catalysed by phosphoserine aminotransferase: DCC27_007065.
Pyridoxine phosphate <=> Pyridoxal phosphate. Pyridoxine phosphate + Oxygen <=> Hydrogen peroxide + Pyridoxal phosphate (R00278, EC 1.4.3.5). Catalysed by pyridoxamine 5'-phosphate oxidase: DCC27_009885.
Thiamin monophosphate <=> Thiamine. Thiamin monophosphate + H2O <=> Thiamine + Orthophosphate (R02135, EC 3.1.3.1, 3.1.3.100). Catalysed by alkaline phosphatase: DCC27_010360; ribosome biogenesis GTPase / thiamine phosphate phosphatase: rsgA (DCC27_001510).
2-trans,6-trans-Farnesal <=> Farnesoic acid. 2-trans,6-trans-Farnesal + NAD+ + H2O <=> Farnesoic acid + NADH + H+ (R08146, EC 1.2.1.3). Catalysed by aldehyde dehydrogenase (NAD+): DCC27_008820.
Maleic acid <=> Fumarate (R01087, EC 5.2.1.1). Catalysed by maleate isomerase: DCC27_009335, DCC27_010695.
L-Threonine <=> 2-Oxobutanoate. L-Threonine <=> 2-Oxobutanoate + Ammonia (R00996, EC 4.3.1.19). Catalysed by threonine dehydratase: DCC27_006440.
Ammonia <=> L-Glutamine. ATP + L-Glutamate + Ammonia <=> ADP + Orthophosphate + L-Glutamine (R00253, EC 6.3.1.2). Catalysed by glutamine synthetase: glnA (DCC27_004530), glnA (DCC27_004545).
Very-long-chain acyl-CoA <=> Very-long-chain alpha-carboxyacyl-CoA. ATP + Very-long-chain acyl-CoA + HCO3- <=> ADP + Orthophosphate + Very-long-chain alpha-carboxyacyl-CoA (R13256, EC 6.4.1.-). Catalysed by acetyl-CoA/propionyl-CoA/long-chain acyl-CoA carboxylase, biotin carboxylase, biotin carboxyl carrier protein: DCC27_005905, DCC27_011010; propionyl-CoA/long-chain acyl-CoA carboxylase carboxyl transferase subunit: DCC27_005890.
Propanoyl-CoA <=> Propenoyl-CoA. Propanoyl-CoA + Oxygen <=> Propenoyl-CoA + Hydrogen peroxide (R12356, EC 1.3.3.6). Catalysed by acyl-CoA oxidase: DCC27_003545.
3-Oxopropanoate <=> Acetyl-CoA. 3-Oxopropanoate + CoA + NAD+ <=> Acetyl-CoA + CO2 + NADH + H+ (R00705, EC 1.2.1.18, 1.2.1.27). Catalysed by malonate-semialdehyde dehydrogenase (acetylating) / methylmalonate-semialdehyde dehydrogenase: mmsA (DCC27_005765).
3-Oxopropanoate <=> Acetyl-CoA. 3-Oxopropanoate + CoA + NADP+ <=> Acetyl-CoA + CO2 + NADPH + H+ (R00706, EC 1.2.1.18). Catalysed by malonate-semialdehyde dehydrogenase (acetylating) / methylmalonate-semialdehyde dehydrogenase: mmsA.
O-Phospho-L-homoserine <=> L-Threonine. O-Phospho-L-homoserine + H2O <=> L-Threonine + Orthophosphate (R01466, EC 4.2.3.1). Catalysed by threonine synthase: DCC27_008055.
L-Serine <=> Pyruvate. L-Serine <=> Pyruvate + Ammonia (R00220, EC 4.3.1.17, 4.3.1.19). Catalysed by L-serine dehydratase: DCC27_000135; threonine dehydratase: DCC27_006440.
3-Aminopropanal <=> beta-Alanine. 3-Aminopropanal + NAD+ + H2O <=> beta-Alanine + NADH + H+ (R00904, EC 1.2.1.3). Catalysed by aldehyde dehydrogenase (NAD+): DCC27_008820.
8-Amino-7-(carboxyamino)nonanoate <=> Dethiobiotin. 8-Amino-7-(carboxyamino)nonanoate + ATP <=> Dethiobiotin + ADP + Orthophosphate (R12934, EC 6.3.3.3). Catalysed by dethiobiotin synthetase: bioD.
L-Glutamate + L-Cysteine <=> gamma-L-Glutamyl-L-cysteine. ATP + L-Glutamate + L-Cysteine <=> ADP + Orthophosphate + gamma-L-Glutamyl-L-cysteine (R00894, EC 6.3.2.2). Catalysed by glutamate---cysteine ligase / carboxylate-amine ligase: DCC27_000565.
Decaprenol phosphate + UDP-N-acetyl-D-glucosamine <=> GlcNAc-pyrophosphoryldecaprenol. UDP-N-acetyl-D-glucosamine + Decaprenol phosphate <=> UMP + GlcNAc-pyrophosphoryldecaprenol (R12075, EC 2.7.8.35). Catalysed by UDP-GlcNAc:undecaprenyl-phosphate/decaprenyl-phosphate GlcNAc-1-phosphate transferase: DCC27_001645.
1D-myo-Inositol 3-phosphate <=> myo-Inositol. 1D-myo-Inositol 3-phosphate + H2O <=> myo-Inositol + Orthophosphate (R01187, EC 3.1.3.25). Catalysed by myo-inositol-1(or 4)-monophosphatase: DCC27_005860, DCC27_006980.
N4-Acetylaminobutanal <=> 4-Acetamidobutanoate. N4-Acetylaminobutanal + NAD+ + H2O <=> 4-Acetamidobutanoate + NADH + H+ (R05050, EC 1.2.1.3). Catalysed by aldehyde dehydrogenase (NAD+): DCC27_008820.
UDP-alpha-D-galactose <=> UDP-glucose. UDP-glucose <=> UDP-alpha-D-galactose (R00291, EC 5.1.3.2). Catalysed by UDP-glucose 4-epimerase: galE (DCC27_002085).
2-Oxo-2,3-dihydrofuran-5-acetate <=> 3-Oxoadipate. 2-Oxo-2,3-dihydrofuran-5-acetate + H2O <=> 3-Oxoadipate (R02991, EC 3.1.1.24). Catalysed by 3-oxoadipate enol-lactonase: DCC27_010515, DCC27_010995.
1-Acyl-sn-glycerol 3-phosphate <=> Phosphatidate. Phosphatidate + CoA <=> 1-Acyl-sn-glycerol 3-phosphate + Acyl-CoA (R02241, EC 2.3.1.51). Catalysed by 1-acyl-sn-glycerol-3-phosphate acyltransferase: DCC27_003295.
2,5-Dioxopentanoate <=> 2-Oxoglutarate. 2,5-Dioxopentanoate + NADP+ + H2O <=> 2-Oxoglutarate + NADPH + H+ (R00264, EC 1.2.1.3). Catalysed by aldehyde dehydrogenase (NAD+): DCC27_008820.
(S)-1-Pyrroline-5-carboxylate <=> L-Proline. L-Proline + NAD+ <=> (S)-1-Pyrroline-5-carboxylate + NADH + H+ (R01248, EC 1.5.1.2). Catalysed by pyrroline-5-carboxylate reductase: proC.
Phosphatidate <=> CDP-diacylglycerol. CTP + Phosphatidate <=> Diphosphate + CDP-diacylglycerol (R01799, EC 2.7.7.41). Catalysed by phosphatidate cytidylyltransferase: DCC27_005440.
L-Arogenate <=> L-Phenylalanine. L-Arogenate <=> L-Phenylalanine + H2O + CO2 (R00691, EC 4.2.1.51). Catalysed by prephenate dehydratase: DCC27_008805.
Starch <=> D-Glucose 1-phosphate. Starch + Orthophosphate <=> Amylose + D-Glucose 1-phosphate (R02111, EC 2.4.1.1). Catalysed by 4-alpha-glucanotransferase: malQ (DCC27_003575); glycogen debranching enzyme: glgX (DCC27_007250).
D-Arginine <=> 5-Guanidino-2-oxopentanoate. D-Arginine + Acceptor + H2O <=> 5-Guanidino-2-oxopentanoate + Ammonia + Reduced acceptor (R11018, EC 1.4.99.6). Catalysed by D-arginine dehydrogenase: DCC27_005830.
Hexadecanoic acid <=> Palmitoyl-CoA. ATP + Hexadecanoic acid + CoA <=> AMP + Palmitoyl-CoA + Diphosphate (R01280, EC 6.2.1.3). Catalysed by long-chain-fatty-acid---CoA ligase: DCC27_004730, DCC27_005980, DCC27_006255, DCC27_007950, DCC27_008895, DCC27_010145.
D-Ribose 5-phosphate <=> 5-Phospho-alpha-D-ribose 1-diphosphate. ATP + D-Ribose 5-phosphate <=> AMP + 5-Phospho-alpha-D-ribose 1-diphosphate (R01049, EC 2.7.6.1). Catalysed by ribose-phosphate pyrophosphokinase: DCC27_006025.
Plastoquinol + Oxidized plastocyanin => Plastoquinone + Reduced plastocyanin. Plastoquinol + 2 Oxidized plastocyanin + 2 H+ <=> Plastoquinone + 2 Reduced plastocyanin + 4 H+ (R03817, EC 7.1.1.6). Catalysed by cytochrome b6-f complex iron-sulfur subunit: DCC27_004360.
D-Ribose 5-phosphate + D-Glyceraldehyde 3-phosphate + L-Glutamine <=> Pyridoxal phosphate. D-Ribose 5-phosphate + D-Glyceraldehyde 3-phosphate + L-Glutamine <=> Pyridoxal phosphate + L-Glutamate + 3 H2O + Orthophosphate (R10089, EC 4.3.3.6). Catalysed by pyridoxal 5'-phosphate synthase pdxS subunit: pdxS (DCC27_011535).
2-Oxoadipate <=> Glutaryl-CoA. 2-Oxoadipate + CoA + NAD+ <=> Glutaryl-CoA + CO2 + NADH + H+ (R01933, EC 1.2.1.-). Catalysed by dihydrolipoyl dehydrogenase: lpdA.
Cadaverine <=> N-Hydroxycadaverine. Cadaverine + FADH2 + Oxygen <=> N-Hydroxycadaverine + FAD + H2O (R13598, EC 1.14.13.-). Catalysed by putrescine/cadaverine/1,3-diaminopropane N-hydroxylase: DCC27_010870.
Malonyl-[acyl-carrier protein] + Hexadecanoyl-[acp] <=> 3-Oxostearoyl-[acp]. Hexadecanoyl-[acp] + Malonyl-[acyl-carrier protein] <=> 3-Oxostearoyl-[acp] + Acyl-carrier protein + CO2 (R07762, EC 2.3.1.179). Catalysed by 3-oxoacyl-[acyl-carrier-protein] synthase II: fabF, DCC27_005985.
3-Oxostearoyl-[acp] <=> (3R)-3-Hydroxyoctadecanoyl-[acyl-carrier protein]. 3-Oxostearoyl-[acp] + NADPH + H+ <=> (3R)-3-Hydroxyoctadecanoyl-[acyl-carrier protein] + NADP+ (R07763, EC 1.1.1.100). Catalysed by 3-oxoacyl-[acyl-carrier protein] reductase: DCC27_003460, DCC27_003560, DCC27_008910.
Octanoic acid <=> [Lipoyl-carrier protein E2]-N6-octanoyl-L-lysine. ATP + Octanoic acid + Lipoyl-carrier protein E2 <=> [Lipoyl-carrier protein E2]-N6-octanoyl-L-lysine + AMP + Diphosphate (R12429, EC 6.3.1.20). Catalysed by lipoate---protein ligase: DCC27_003520.
Retinol <=> Retinal. Retinol + NAD+ <=> Retinal + NADH + H+ (R02124, EC 1.1.1.1). Catalysed by alcohol dehydrogenase, propanol-preferring: adhP (DCC27_009805).
CoA <=> Acyl-carrier protein. CoA + Apo-[acyl-carrier protein] <=> Adenosine 3',5'-bisphosphate + Acyl-carrier protein (R01625, EC 2.7.8.7, 2.7.8.-). Catalysed by holo-[acyl-carrier protein] synthase: DCC27_000530; 4'-phosphopantetheinyl transferase: DCC27_009365.
Acetoacetyl-CoA <=> Acetoacetate. ATP + Acetoacetate + CoA <=> AMP + Diphosphate + Acetoacetyl-CoA (R01357, EC 6.2.1.16). Catalysed by acetoacetyl-CoA synthetase: DCC27_010770.
Acetoacetyl-CoA <=> (S)-3-Hydroxybutanoyl-CoA. (S)-3-Hydroxybutanoyl-CoA + NADP+ <=> Acetoacetyl-CoA + NADPH + H+ (R01976, EC 1.1.1.157). Catalysed by 3-hydroxybutyryl-CoA dehydrogenase: DCC27_009775.
(S)-3-Hydroxybutanoyl-CoA <=> (R)-3-Hydroxybutanoyl-CoA (R03276, EC 5.1.2.3). Catalysed by 3-hydroxyacyl-CoA dehydrogenase / enoyl-CoA hydratase / 3-hydroxybutyryl-CoA epimerase: DCC27_008385.
3-Oxopropanoate <=> beta-Alanine. beta-Alanine + 2-Oxoglutarate <=> 3-Oxopropanoate + L-Glutamate (R00908, EC 2.6.1.19, 2.6.1.55). Catalysed by 4-aminobutyrate aminotransferase / (S)-3-amino-2-methylpropionate transaminase / 5-aminovalerate transaminase: gabT; taurine---2-oxoglutarate transaminase: DCC27_007005.
Propanoyl-CoA <=> Propanoyl phosphate. Propanoyl-CoA + Orthophosphate <=> Propanoyl phosphate + CoA (R00921, EC 2.3.1.8). Catalysed by phosphate acetyltransferase: DCC27_008470.
Propanoyl-CoA <=> Enzyme N6-(S-propyldihydrolipoyl)lysine. Propanoyl-CoA + Enzyme N6-(dihydrolipoyl)lysine <=> CoA + Enzyme N6-(S-propyldihydrolipoyl)lysine (R10998, EC 2.3.1.168). Catalysed by 2-oxoisovalerate dehydrogenase E2 component (dihydrolipoyl transacylase): DCC27_010990.
L-Glutamate <=> L-Glutamine. L-Glutamine + H2O <=> L-Glutamate + Ammonia (R00256, EC 3.5.1.2, 6.3.5.5). Catalysed by glutaminase: glsA (DCC27_006930); carbamoyl-phosphate synthase large subunit: DCC27_004095; carbamoyl-phosphate synthase small subunit: DCC27_004100; phosphoribosylformylglycinamidine synthase subunit PurQ / glutaminase: purQ.
L-Glutamate <=> D-Glutamate (R00260, EC 5.1.1.3). Catalysed by glutamate racemase: DCC27_001760.
L-Glutamate <=> (S)-1-Pyrroline-5-carboxylate. (S)-1-Pyrroline-5-carboxylate + NAD+ + 2 H2O <=> L-Glutamate + NADH + H+ (R00707, EC 1.2.1.88). Catalysed by RHH-type transcriptional regulator, proline utilization regulon repressor / proline dehydrogenase / delta 1-pyrroline-5-carboxylate dehydrogenase: DCC27_011260, DCC27_011325.
2-Oxoglutarate <=> L-Glutamate. L-Glutamate + NAD+ + H2O <=> 2-Oxoglutarate + Ammonia + NADH + H+ (R00243, EC 1.4.1.2). Catalysed by glutamate dehydrogenase: DCC27_001360.
(4R)-4-Hydroxy-2-oxoglutarate <=> L-erythro-4-Hydroxyglutamate. L-erythro-4-Hydroxyglutamate + 2-Oxoglutarate <=> (4R)-4-Hydroxy-2-oxoglutarate + L-Glutamate (R05052, EC 2.6.1.1). Catalysed by aspartate aminotransferase: DCC27_000230.
L-erythro-4-Hydroxyglutamate <=> L-1-Pyrroline-3-hydroxy-5-carboxylate. L-1-Pyrroline-3-hydroxy-5-carboxylate + NAD+ + 2 H2O <=> L-erythro-4-Hydroxyglutamate + NADH + H+ (R04444, EC 1.2.1.88). Catalysed by RHH-type transcriptional regulator, proline utilization regulon repressor / proline dehydrogenase / delta 1-pyrroline-5-carboxylate dehydrogenase: DCC27_011260, DCC27_011325.
L-erythro-4-Hydroxyglutamate <=> L-1-Pyrroline-3-hydroxy-5-carboxylate. L-1-Pyrroline-3-hydroxy-5-carboxylate + NADP+ + 2 H2O <=> L-erythro-4-Hydroxyglutamate + NADPH + H+ (R04445, EC 1.2.1.88). Catalysed by RHH-type transcriptional regulator, proline utilization regulon repressor / proline dehydrogenase / delta 1-pyrroline-5-carboxylate dehydrogenase: DCC27_011260, DCC27_011325.
L-erythro-4-Hydroxyglutamate <=> L-4-Hydroxyglutamate semialdehyde. L-erythro-4-Hydroxyglutamate + NADH + H+ <=> L-4-Hydroxyglutamate semialdehyde + NAD+ + H2O (R05051, EC 1.2.1.88). Catalysed by RHH-type transcriptional regulator, proline utilization regulon repressor / proline dehydrogenase / delta 1-pyrroline-5-carboxylate dehydrogenase: DCC27_011260, DCC27_011325.
Glyoxylate <=> Glycolate. Glycolate + Acceptor <=> Glyoxylate + Reduced acceptor (R00476, EC 1.1.99.14). Catalysed by glycolate dehydrogenase FAD-linked subunit: DCC27_010325, DCC27_010410.
Pyridoxine <=> Pyridoxine phosphate. ATP + Pyridoxine <=> ADP + Pyridoxine phosphate (R01909, EC 2.7.1.35). Catalysed by pyridoxine kinase: thiD (DCC27_007635).
Glycine <=> L-Threonine. L-Threonine <=> Glycine + Acetaldehyde (R00751, EC 4.1.2.48). Catalysed by threonine aldolase: DCC27_000095.
Pyruvate <=> (S)-Lactate. (S)-Lactate + 2 Ferricytochrome c <=> Pyruvate + 2 Ferrocytochrome c + 2 H+ (R00196, EC 1.1.2.3). Catalysed by L-lactate dehydrogenase (cytochrome): DCC27_001050.
Acetate <=> Acetyl adenylate. ATP + Acetate <=> Diphosphate + Acetyl adenylate (R00316, EC 6.2.1.1). Catalysed by acetyl-CoA synthetase: DCC27_005730, DCC27_005745, acs.
Acetyl adenylate <=> Acetyl-CoA. Acetyl adenylate + CoA <=> AMP + Acetyl-CoA (R00236, EC 6.2.1.1). Catalysed by acetyl-CoA synthetase: DCC27_005730, DCC27_005745, acs.
Acetaldehyde <=> Acetate. Acetaldehyde + NAD+ + H2O <=> Acetate + NADH + H+ (R00710, EC 1.2.1.3). Catalysed by aldehyde dehydrogenase (NAD+): DCC27_008820.
Acetaldehyde <=> Acetate. Acetaldehyde + NADP+ + H2O <=> Acetate + NADPH + H+ (R00711, EC 1.2.1.-). Catalysed by aldehyde dehydrogenase: DCC27_001485.
Acetyl phosphate <=> Acetate. Acetyl phosphate + H2O <=> Acetate + Orthophosphate (R00317, EC 3.6.1.7). Catalysed by acylphosphatase: DCC27_009915, DCC27_009970.
Pyruvate <=> Acetyl-CoA. Pyruvate + CoA + NAD+ <=> Acetyl-CoA + CO2 + NADH + H+ (R00209, EC 1.2.1.104). Catalysed by pyruvate dehydrogenase E1 component: aceE (DCC27_002240); dihydrolipoyl dehydrogenase: lpdA; pyruvate dehydrogenase E2 component (dihydrolipoyllysine-residue acetyltransferase): sucB (DCC27_004505), DCC27_004845.
Pyruvate <=> L-Cysteine. L-Cysteine + H2O <=> Hydrogen sulfide + Pyruvate + Ammonia (R00782, EC 4.4.1.13). Catalysed by cysteine-S-conjugate beta-lyase: DCC27_007040.
L-Cystine <=> Thiocysteine. L-Cystine + H2O <=> Pyruvate + Ammonia + Thiocysteine (R02408, EC 4.4.1.13). Catalysed by cysteine-S-conjugate beta-lyase: DCC27_007040.
L-Cysteate <=> 3-Sulfopyruvate. L-Cysteate + 2-Oxoglutarate <=> 3-Sulfopyruvate + L-Glutamate (R02433, EC 2.6.1.1). Catalysed by aspartate aminotransferase: DCC27_000230.
D-Alanine <=> D-Alanyl-D-alanine. ATP + 2 D-Alanine <=> ADP + Orthophosphate + D-Alanyl-D-alanine (R01150, EC 6.3.2.4). Catalysed by D-alanine-D-alanine ligase: DCC27_002000.
Pyruvate <=> Mercaptopyruvate. Mercaptopyruvate + Thioredoxin <=> Hydrogen sulfide + Pyruvate + Thioredoxin disulfide (R03105, EC 2.8.1.2). Catalysed by thiosulfate/3-mercaptopyruvate sulfurtransferase: DCC27_001585, DCC27_003050.
3-Sulfinylpyruvate <=> 3-Sulfino-L-alanine. 3-Sulfino-L-alanine + 2-Oxoglutarate <=> 3-Sulfinylpyruvate + L-Glutamate (R02619, EC 2.6.1.1). Catalysed by aspartate aminotransferase: DCC27_000230.
L-Cysteine + [Enzyme]-cysteine <=> [Enzyme]-S-sulfanylcysteine. [Enzyme]-cysteine + L-Cysteine <=> [Enzyme]-S-sulfanylcysteine + L-Alanine (R07460, EC 2.8.1.7). Catalysed by cysteine desulfurase: DCC27_001255, DCC27_009890.
Taurine <=> Sulfoacetaldehyde. Taurine + 2-Oxoglutarate <=> Sulfoacetaldehyde + L-Glutamate (R01684, EC 2.6.1.55). Catalysed by taurine---2-oxoglutarate transaminase: DCC27_007005.
Mercaptopyruvate <=> L-Cysteine. L-Cysteine + 2-Oxoglutarate <=> Mercaptopyruvate + Glutamate (R00896, EC 2.6.1.1). Catalysed by aspartate aminotransferase: DCC27_000230.
Phosphoenolpyruvate <=> Pyruvate. Nucleoside triphosphate + Pyruvate <=> NDP + Phosphoenolpyruvate (R02320, EC 2.7.1.40). Catalysed by pyruvate kinase: pyk.
2-Oxoglutarate <=> Succinyl-CoA. 2-Oxoglutarate + CoA + NAD+ <=> Succinyl-CoA + CO2 + NADH + H+ (R08549, EC 1.2.1.105). Catalysed by dihydrolipoyl dehydrogenase: lpdA; multifunctional 2-oxoglutarate metabolism enzyme: DCC27_001540.
D-Glutamate <=> D-Glutamine. D-Glutamine + H2O <=> D-Glutamate + Ammonia (R01579, EC 3.5.1.2). Catalysed by glutaminase: glsA; phosphoribosylformylglycinamidine synthase subunit PurQ / glutaminase: purQ.
Succinate semialdehyde <=> 2,4-Dihydroxyhept-2-enedioate. Succinate semialdehyde + Pyruvate <=> 2,4-Dihydroxyhept-2-enedioate (R01647, EC 4.1.2.52). Catalysed by 4-hydroxy-2-oxoheptanedioate aldolase: DCC27_010335.
2-Methylpropanoyl-CoA <=> 2-Methylprop-2-enoyl-CoA. 2-Methylpropanoyl-CoA + Acceptor <=> 2-Methylprop-2-enoyl-CoA + Reduced acceptor (R02661, EC 1.3.8.5, 1.3.8.7). Catalysed by acyl-CoA dehydrogenase: DCC27_008875; short-chain 2-methylacyl-CoA dehydrogenase: DCC27_004980.
2-Methylprop-2-enoyl-CoA <=> (S)-3-Hydroxyisobutyryl-CoA. 2-Methylprop-2-enoyl-CoA + H2O <=> (S)-3-Hydroxyisobutyryl-CoA (R04224, EC 4.2.1.17). Catalysed by enoyl-CoA hydratase: DCC27_005750; 3-hydroxyacyl-CoA dehydrogenase / enoyl-CoA hydratase / 3-hydroxybutyryl-CoA epimerase: DCC27_008385.
(S)-3-Hydroxyisobutyrate <=> (S)-Methylmalonate semialdehyde. (S)-3-Hydroxyisobutyrate + NAD+ <=> (S)-Methylmalonate semialdehyde + NADH + H+ (R05066, EC 1.1.1.31). Catalysed by 3-hydroxyisobutyrate dehydrogenase: mmsB (DCC27_005755).
(S)-Methylmalonate semialdehyde <=> Propanoyl-CoA. (S)-Methylmalonate semialdehyde + CoA + NAD+ <=> Propanoyl-CoA + CO2 + NADH + H+ (R00935, EC 1.2.1.27). Catalysed by malonate-semialdehyde dehydrogenase (acetylating) / methylmalonate-semialdehyde dehydrogenase: mmsA.
(S)-Methylmalonate semialdehyde <=> Methylmalonate. (S)-Methylmalonate semialdehyde + NAD+ + H2O <=> Methylmalonate + NADH + H+ (R03869, EC 1.2.1.3). Catalysed by aldehyde dehydrogenase (NAD+): DCC27_008820.
(S)-Methylmalonate semialdehyde <=> L-3-Aminoisobutanoate. L-3-Aminoisobutanoate + 2-Oxoglutarate <=> (S)-Methylmalonate semialdehyde + L-Glutamate (R04188, EC 2.6.1.22). Catalysed by 4-aminobutyrate aminotransferase / (S)-3-amino-2-methylpropionate transaminase / 5-aminovalerate transaminase: gabT.
2-Methylpropanoyl-CoA <=> [Dihydrolipoyllysine-residue (2-methylpropanoyl)transferase] S-(2-methylpropanoyl)dihydrolipoyllysine. 2-Methylpropanoyl-CoA + Enzyme N6-(dihydrolipoyl)lysine <=> CoA + [Dihydrolipoyllysine-residue (2-methylpropanoyl)transferase] S-(2-methylpropanoyl)dihydrolipoyllysine (R02662, EC 2.3.1.168). Catalysed by 2-oxoisovalerate dehydrogenase E2 component (dihydrolipoyl transacylase): DCC27_010990.
D-Phenylalanine <=> Phenylpyruvate. D-Phenylalanine + H2O + Quinone <=> Phenylpyruvate + Ammonia + Hydroquinone (R01374, EC 1.4.5.1). Catalysed by D-amino-acid dehydrogenase: DCC27_011530.
2-Phenylacetamide <=> Phenylacetic acid. 2-Phenylacetamide + H2O <=> Phenylacetic acid + Ammonia (R02540, EC 3.5.1.4). Catalysed by amidase: DCC27_008815.
3-Fumarylpyruvate <=> Fumarate + Pyruvate. 3-Fumarylpyruvate + H2O <=> Fumarate + Pyruvate (R01085, EC 3.7.1.5). Catalysed by acylpyruvate hydrolase: DCC27_007185.
Itaconate <=> Itaconyl-CoA. ATP + Itaconate + CoA <=> ADP + Orthophosphate + Itaconyl-CoA (R02404, EC 6.2.1.5). Catalysed by succinyl-CoA synthetase alpha subunit: DCC27_007015; succinyl-CoA synthetase beta subunit: DCC27_007020.
D-Fructose 6-phosphate <=> D-Fructose 1,6-bisphosphate. Diphosphate + D-Fructose 6-phosphate <=> Orthophosphate + D-Fructose 1,6-bisphosphate (R00764, EC 2.7.1.90). Catalysed by ATP-dependent phosphofructokinase / diphosphate-dependent phosphofructokinase: DCC27_000225.
GTP <=> Guanosine 3'-diphosphate 5'-triphosphate. ATP + GTP <=> AMP + Guanosine 3'-diphosphate 5'-triphosphate (R00429, EC 2.7.6.5). Catalysed by GTP diphosphokinase / guanosine-3',5'-bis(diphosphate) 3'-diphosphatase: DCC27_004300; GTP pyrophosphokinase: DCC27_009645.
Guanosine 3'-diphosphate 5'-triphosphate <=> Guanosine 3',5'-bis(diphosphate). Guanosine 3'-diphosphate 5'-triphosphate + H2O <=> Guanosine 3',5'-bis(diphosphate) + Orthophosphate (R03409, EC 3.6.1.11, 3.6.1.40). Catalysed by exopolyphosphatase / guanosine-5'-triphosphate,3'-diphosphate pyrophosphatase: DCC27_006475, DCC27_011920.
Guanosine 3',5'-bis(diphosphate) <=> GDP. Guanosine 3',5'-bis(diphosphate) + H2O <=> GDP + Diphosphate (R00336, EC 3.1.7.2). Catalysed by GTP diphosphokinase / guanosine-3',5'-bis(diphosphate) 3'-diphosphatase: DCC27_004300.
GDP <=> GTP. GTP + Pyruvate <=> GDP + Phosphoenolpyruvate (R00430, EC 2.7.1.40). Catalysed by pyruvate kinase: pyk.
Guanine <=> GMP. GMP + Diphosphate <=> Guanine + 5-Phospho-alpha-D-ribose 1-diphosphate (R01229, EC 2.4.2.8). Catalysed by hypoxanthine phosphoribosyltransferase: hpt (DCC27_008760).
Xanthine <=> Xanthosine 5'-phosphate. Xanthosine 5'-phosphate + Diphosphate <=> Xanthine + 5-Phospho-alpha-D-ribose 1-diphosphate (R02142, EC 2.4.2.8). Catalysed by hypoxanthine phosphoribosyltransferase: hpt.
Xanthosine 5'-phosphate <=> Xanthosine. Xanthosine 5'-phosphate + H2O <=> Xanthosine + Orthophosphate (R02719, EC 3.1.3.5). Catalysed by 5'-nucleotidase: DCC27_005790.
Xanthosine <=> Xanthine. Xanthosine + Orthophosphate <=> Xanthine + alpha-D-Ribose 1-phosphate (R02297, EC 2.4.2.1). Catalysed by purine-nucleoside phosphorylase: DCC27_005920.
dGTP <=> dGMP. dGTP + H2O <=> dGMP + Diphosphate (R01855, EC 3.6.1.-). Catalysed by XTP/dITP diphosphohydrolase: rdgB (DCC27_001775).
dGTP <=> Deoxyguanosine. dGTP + H2O <=> Deoxyguanosine + Triphosphate (R01856, EC 3.1.5.1). Catalysed by dGTPase: DCC27_005600.
Deoxyguanosine <=> dGMP. dGMP + H2O <=> Deoxyguanosine + Orthophosphate (R01968, EC 3.1.3.5). Catalysed by 5'-nucleotidase: DCC27_005790.
Deoxyguanosine <=> Guanine. Deoxyguanosine + Orthophosphate <=> Guanine + 2-Deoxy-D-ribose 1-phosphate (R01969, EC 2.4.2.1). Catalysed by purine-nucleoside phosphorylase: DCC27_005920.
Dihydrofolate <=> Folate. Dihydrofolate + NAD+ <=> Folate + NADH + H+ (R02235, EC 1.5.1.3). Catalysed by dihydrofolate reductase: DCC27_000175.
Folate <=> Tetrahydrofolate. Tetrahydrofolate + 2 NAD+ <=> Folate + 2 NADH + 2 H+ (R00937, EC 1.5.1.3). Catalysed by dihydrofolate reductase: DCC27_000175.
Tetrahydrofolate <=> 10-Formyltetrahydrofolate. 10-Formyltetrahydrofolate + H2O <=> Formate + Tetrahydrofolate (R00944, EC 3.5.1.10). Catalysed by formyltetrahydrofolate deformylase: DCC27_006870.
Folinic acid <=> 5,10-Methenyltetrahydrofolate. ATP + Folinic acid + H+ <=> ADP + Orthophosphate + 5,10-Methenyltetrahydrofolate (R02301, EC 6.3.3.2). Catalysed by 5-formyltetrahydrofolate cyclo-ligase: DCC27_000720.
Tetrahydrofolate <=> 10-Formyltetrahydrofolate. L-Methionyl-tRNA + 10-Formyltetrahydrofolate <=> Tetrahydrofolate + N-Formylmethionyl-tRNA (R03940, EC 2.1.2.9). Catalysed by methionyl-tRNA formyltransferase: fmt (DCC27_003090).
Tetrahydrofolate <=> 5,10-Methenyltetrahydrofolate. 5'-Phosphoribosylglycinamide + 5,10-Methenyltetrahydrofolate + H2O <=> 5'-Phosphoribosyl-N-formylglycinamide + Tetrahydrofolate (R04326, EC 2.1.2.2). Catalysed by phosphoribosylglycinamide formyltransferase 1: DCC27_006950.
Folate <=> Tetrahydrofolate. Tetrahydrofolate + 2 NADP+ <=> Folate + 2 NADPH + 2 H+ (R00940, EC 1.5.1.3). Catalysed by dihydrofolate reductase: DCC27_000175.
Dihydrofolate <=> Folate. Dihydrofolate + NADP+ <=> Folate + NADPH + H+ (R02236, EC 1.5.1.3). Catalysed by dihydrofolate reductase: DCC27_000175.
L-Methionine <=> Methanethiol. O-Acetyl-L-homoserine + Methanethiol <=> L-Methionine + Acetate (R00651, EC 2.5.1.49). Catalysed by O-acetylhomoserine (thiol)-lyase: DCC27_001845, DCC27_005805, DCC27_008010.
Thiosulfate <=> Sulfite. Thiosulfate + Cyanide ion <=> Sulfite + Thiocyanate (R01931, EC 2.8.1.1). Catalysed by thiosulfate/3-mercaptopyruvate sulfurtransferase: DCC27_001585, DCC27_003050.
Adenylyl sulfate <=> P1,P4-Bis(5'-adenosyl)tetraphosphate. Adenylyl sulfate + ATP <=> Sulfate + P1,P4-Bis(5'-adenosyl)tetraphosphate (R01618, EC 2.7.7.53). Catalysed by ATP adenylyltransferase: DCC27_003035.
Adenosine <=> Adenine. Adenosine + Orthophosphate <=> Adenine + alpha-D-Ribose 1-phosphate (R01561, EC 2.4.2.1). Catalysed by purine-nucleoside phosphorylase: DCC27_005920; purine-nucleoside/S-methyl-5'-thioadenosine phosphorylase / adenosine deaminase: DCC27_004610.
AMP <=> Adenine. AMP + Diphosphate <=> Adenine + 5-Phospho-alpha-D-ribose 1-diphosphate (R00190, EC 2.4.2.7). Catalysed by adenine phosphoribosyltransferase: DCC27_004770.
P1,P4-Bis(5'-adenosyl)tetraphosphate <=> ADP. ADP + ATP <=> Orthophosphate + P1,P4-Bis(5'-adenosyl)tetraphosphate (R00126, EC 2.7.7.53). Catalysed by ATP adenylyltransferase: DCC27_003035.
3',5'-Cyclic AMP <=> AMP. 3',5'-Cyclic AMP + H2O <=> AMP (R00191, EC 3.1.4.53). Catalysed by 3',5'-cyclic-AMP phosphodiesterase: DCC27_006010.
dATP <=> dADP. dATP + Pyruvate <=> dADP + Phosphoenolpyruvate (R01138, EC 2.7.1.40). Catalysed by pyruvate kinase: pyk.
dADP <=> dAMP. ATP + dAMP <=> ADP + dADP (R01547, EC 2.7.4.3). Catalysed by adenylate kinase: DCC27_000435.
dAMP <=> Deoxyadenosine. dAMP + H2O <=> Deoxyadenosine + Orthophosphate (R02088, EC 3.1.3.5). Catalysed by 5'-nucleotidase: DCC27_005790.
Deoxyadenosine <=> Deoxyinosine. Deoxyadenosine + H2O <=> Deoxyinosine + Ammonia (R02556, EC 3.5.4.4). Catalysed by adenosine deaminase: DCC27_006535.
Deoxyadenosine <=> Adenine. Deoxyadenosine + Orthophosphate <=> Adenine + 2-Deoxy-D-ribose 1-phosphate (R02557, EC 2.4.2.1). Catalysed by purine-nucleoside phosphorylase: DCC27_005920.
Cob(I)yrinate a,c diamide <=> Adenosyl cobyrinate a,c diamide. Cob(I)yrinate a,c diamide + ATP <=> Adenosyl cobyrinate a,c diamide + Triphosphate (R05220, EC 2.5.1.17). Catalysed by cob(I)alamin adenosyltransferase: DCC27_006610.
1-(5'-Phosphoribosyl)-5-amino-4-imidazolecarboxamide <=> 5-Amino-4-imidazolecarboxyamide. 1-(5'-Phosphoribosyl)-5-amino-4-imidazolecarboxamide + Diphosphate <=> 5-Amino-4-imidazolecarboxyamide + 5-Phospho-alpha-D-ribose 1-diphosphate (R04378, EC 2.4.2.7). Catalysed by adenine phosphoribosyltransferase: DCC27_004770.
Hypoxanthine <=> Deoxyinosine. Deoxyinosine + Orthophosphate <=> Hypoxanthine + 2-Deoxy-D-ribose 1-phosphate (R02748, EC 2.4.2.1). Catalysed by purine-nucleoside phosphorylase: DCC27_005920.
IMP <=> Hypoxanthine. IMP + Diphosphate <=> Hypoxanthine + 5-Phospho-alpha-D-ribose 1-diphosphate (R01132, EC 2.4.2.8). Catalysed by hypoxanthine phosphoribosyltransferase: hpt.
IMP <=> GMP. IMP + Ammonia + NADP+ <=> GMP + NADPH + H+ (R01134, EC 1.7.1.7). Catalysed by GMP reductase: DCC27_001545.
Dimethylallyl diphosphate <=> tRNA containing 6-isopentenyladenosine. Dimethylallyl diphosphate + tRNA adenine <=> Diphosphate + tRNA containing 6-isopentenyladenosine (R01122, EC 2.5.1.75). Catalysed by tRNA dimethylallyltransferase: miaA (DCC27_005155).
3-Methyl-2-oxobutanoic acid <=> L-Valine. L-Valine + Pyruvate <=> 3-Methyl-2-oxobutanoic acid + L-Alanine (R01215, EC 2.6.1.66). Catalysed by alanine-synthesizing transaminase: DCC27_000750.
3-Methyl-2-oxobutanoic acid <=> [Dihydrolipoyllysine-residue (2-methylpropanoyl)transferase] S-(2-methylpropanoyl)dihydrolipoyllysine. 3-Methyl-2-oxobutanoic acid + Enzyme N6-(lipoyl)lysine <=> [Dihydrolipoyllysine-residue (2-methylpropanoyl)transferase] S-(2-methylpropanoyl)dihydrolipoyllysine + CO2 (R01701, EC 1.2.4.4). Catalysed by 2-oxoisovalerate dehydrogenase E1 component subunit alpha: DCC27_010980; 2-oxoisovalerate dehydrogenase E1 component subunit beta: DCC27_010985.
2-Oxobutanoate <=> 2-(alpha-Hydroxypropyl)thiamine diphosphate. 2-Oxobutanoate + Thiamin diphosphate <=> 2-(alpha-Hydroxypropyl)thiamine diphosphate + CO2 (R10996, EC 1.2.4.4). Catalysed by 2-oxoisovalerate dehydrogenase E1 component subunit alpha: DCC27_010980; 2-oxoisovalerate dehydrogenase E1 component subunit beta: DCC27_010985.
2-(alpha-Hydroxypropyl)thiamine diphosphate <=> Enzyme N6-(S-propyldihydrolipoyl)lysine. 2-(alpha-Hydroxypropyl)thiamine diphosphate + Enzyme N6-(lipoyl)lysine <=> Enzyme N6-(S-propyldihydrolipoyl)lysine + Thiamin diphosphate (R10997, EC 1.2.4.4). Catalysed by 2-oxoisovalerate dehydrogenase E1 component subunit alpha: DCC27_010980; 2-oxoisovalerate dehydrogenase E1 component subunit beta: DCC27_010985.
(S)-3-Methyl-2-oxopentanoic acid <=> [Dihydrolipoyllysine-residue (2-methylpropanoyl)transferase] S-(2-methylbutanoyl)dihydrolipoyllysine. (S)-3-Methyl-2-oxopentanoic acid + Enzyme N6-(lipoyl)lysine <=> [Dihydrolipoyllysine-residue (2-methylpropanoyl)transferase] S-(2-methylbutanoyl)dihydrolipoyllysine + CO2 (R04225, EC 1.2.4.4). Catalysed by 2-oxoisovalerate dehydrogenase E1 component subunit alpha: DCC27_010980; 2-oxoisovalerate dehydrogenase E1 component subunit beta: DCC27_010985.
(S)-2-Methylbutanoyl-CoA <=> [Dihydrolipoyllysine-residue (2-methylpropanoyl)transferase] S-(2-methylbutanoyl)dihydrolipoyllysine. (S)-2-Methylbutanoyl-CoA + Enzyme N6-(dihydrolipoyl)lysine <=> CoA + [Dihydrolipoyllysine-residue (2-methylpropanoyl)transferase] S-(2-methylbutanoyl)dihydrolipoyllysine (R03174, EC 2.3.1.168). Catalysed by 2-oxoisovalerate dehydrogenase E2 component (dihydrolipoyl transacylase): DCC27_010990.
D-Fructose <=> D-Fructose 6-phosphate. ATP + D-Fructose <=> ADP + D-Fructose 6-phosphate (R00760, EC 2.7.1.4). Catalysed by fructokinase: DCC27_008960.
D-Fructose 1-phosphate <=> Glycerone phosphate. D-Fructose 1-phosphate <=> Glycerone phosphate + D-Glyceraldehyde (R02568, EC 4.1.2.13). Catalysed by fructose-bisphosphate aldolase, class II: DCC27_008310.
beta-D-Glucose <=> beta-D-Glucose 6-phosphate. Polyphosphate + beta-D-Glucose <=> Polyphosphate + beta-D-Glucose 6-phosphate (R02187, EC 2.7.1.63). Catalysed by polyphosphate glucokinase: DCC27_004570.
CTP <=> CMP. CTP + H2O <=> CMP + Diphosphate (R00515, EC 3.6.1.-). Catalysed by nucleoside triphosphate pyrophosphatase: maf (DCC27_005900).
CMP <=> Cytidine. CMP + H2O <=> Cytidine + Orthophosphate (R00511, EC 3.1.3.5). Catalysed by 5'-nucleotidase: DCC27_005790.
Cytidine <=> Uridine. Cytidine + H2O <=> Uridine + Ammonia (R01878, EC 3.5.4.5). Catalysed by cytidine deaminase: DCC27_006550.
CDP <=> CMP. ATP + CMP <=> ADP + CDP (R00512, EC 2.7.4.25). Catalysed by CMP/dCMP kinase: cmk (DCC27_004780).
dCTP <=> dUTP. dCTP + H2O <=> dUTP + Ammonia (R02325, EC 3.5.4.13). Catalysed by dCTP deaminase: DCC27_011615.
dUDP <=> dUMP. ATP + dUMP <=> ADP + dUDP (R02098, EC 2.7.4.9). Catalysed by dTMP kinase: tmk.
L-Serine <=> Dehydroalanine. L-Serine <=> Dehydroalanine + H2O (R00590, EC 4.3.1.17). Catalysed by L-serine dehydratase: DCC27_000135.
L-Serine <=> L-Cysteine. L-Serine + Hydrogen sulfide <=> L-Cysteine + H2O (R00891, EC 4.2.1.22). Catalysed by cystathionine beta-synthase: DCC27_000065.
L-Serine <=> 5,10-Methylenetetrahydromethanopterin. L-Serine + 5,6,7,8-Tetrahydromethanopterin <=> 5,10-Methylenetetrahydromethanopterin + Glycine + H2O (R09099, EC 2.1.2.1). Catalysed by glycine hydroxymethyltransferase: DCC27_006850.
Uroporphyrinogen I <=> Coproporphyrinogen I. Uroporphyrinogen I <=> Coproporphyrinogen I + 4 CO2 (R04972, EC 4.1.1.37). Catalysed by uroporphyrinogen decarboxylase: DCC27_001095.
Heme <=> Heme O. Heme + H2O + trans,trans-Farnesyl diphosphate <=> Heme O + Diphosphate (R07411, EC 2.5.1.141). Catalysed by heme o synthase: DCC27_003375.
Heme O <=> Heme A. Heme O + H2O + 2 Acceptor <=> Heme A + 2 Reduced acceptor (R07412, EC 1.17.99.9). Catalysed by heme a synthase: DCC27_003385.
Heme <=> Biliverdin. Heme + 6 Reduced ferredoxin + 3 Oxygen + 6 H+ <=> Biliverdin + Fe2+ + CO + 6 Oxidized ferredoxin + 3 H2O (R11579, EC 1.14.15.20). Catalysed by heme oxygenase (biliverdin-producing, ferredoxin): DCC27_007965.
Hydroxyproline <=> L-1-Pyrroline-3-hydroxy-5-carboxylate. Hydroxyproline + NAD+ <=> L-1-Pyrroline-3-hydroxy-5-carboxylate + NADH + H+ (R03291, EC 1.5.1.2). Catalysed by pyrroline-5-carboxylate reductase: proC.
Hydroxyproline <=> L-1-Pyrroline-3-hydroxy-5-carboxylate. Hydroxyproline + NADP+ <=> L-1-Pyrroline-3-hydroxy-5-carboxylate + NADPH + H+ (R03293, EC 1.5.1.2). Catalysed by pyrroline-5-carboxylate reductase: proC.
UMP <=> UTP. UTP + H2O <=> UMP + Diphosphate (R00662, EC 3.6.1.-). Catalysed by nucleoside triphosphate pyrophosphatase: maf.
UMP <=> Uridine. UMP + H2O <=> Uridine + Orthophosphate (R00963, EC 3.1.3.5). Catalysed by 5'-nucleotidase: DCC27_005790.
UMP <=> Uracil. UMP + Diphosphate <=> Uracil + 5-Phospho-alpha-D-ribose 1-diphosphate (R00966, EC 2.4.2.9). Catalysed by uracil phosphoribosyltransferase: DCC27_007430; pyrimidine operon attenuation protein / uracil phosphoribosyltransferase: pyrR (DCC27_004120).
Thiamin diphosphate <=> Thiamin monophosphate. Thiamin diphosphate + H2O <=> Thiamin monophosphate + Orthophosphate (R00615, EC 3.6.1.-). Catalysed by ribosome biogenesis GTPase / thiamine phosphate phosphatase: rsgA.
Thiamin diphosphate <=> Thiamin triphosphate. Thiamin diphosphate + ADP <=> Thiamin triphosphate + AMP (R11319, EC 2.7.4.3). Catalysed by adenylate kinase: DCC27_000435.
